iLJ478 (SBRG/bigg_models_data): NAD Metabolism
Organism: Thermotoga maritima MSB8
12 reactions and 12 genes.

reaction | equation | compartment | EC | gene rule | PMID
L-aspartate oxidase | L-Aspartate + Nicotinamide adenine dinucleotide => 2 H+ + Iminoaspartate + Nicotinamide adenine dinucleotide - reduced | cytosol | - | TM_1643 | -
quinolinate synthase | Dihydroxyacetone phosphate + Iminoaspartate => 2 H2O + Phosphate + Quinolinate | cytosol | 2.5.1.72 | TM_1644 | -
nicotinate-nucleotide diphosphorylase (carboxylating) | 2 H+ + 5-Phospho-alpha-D-ribose 1-diphosphate + Quinolinate => CO2 + Nicotinate D-ribonucleotide + Diphosphate | cytosol | 2.4.2.19 | TM_1645 | -
nicotinate-nucleotide adenylyltransferase | ATP + H+ + Nicotinate D-ribonucleotide <=> Deamino-NAD+ + Diphosphate | cytosol | 2.7.7.1, 2.7.7.18 | TM_0097 | -
NAD synthase (nh3) | ATP + Deamino-NAD+ + Ammonium => AMP + H+ + Nicotinamide adenine dinucleotide + Diphosphate | cytosol | 6.3.1.5, 6.3.5.1 | TM_0645 or TM_1253 | -
5'-nucleotidase | H2O + Nicotinate D-ribonucleotide => Nicotinate D-ribonucleoside + Phosphate | cytosol | 3.1.3.-, 3.1.3.5 | TM_1878 or TM_1662 | -
nucleotide phosphatase | H+ + Nicotinate + alpha-D-Ribose 1-phosphate <=> Nicotinate D-ribonucleoside + Phosphate | cytosol | 2.4.2.1 | TM_1737 or TM_1596 | -
NAD kinase | ATP + Nicotinamide adenine dinucleotide => ADP + H+ + Nicotinamide adenine dinucleotide phosphate | cytosol | 2.7.1.23 | TM_1733 | -
nicotinamide-nucleotide adenylyltransferase | ATP + H+ + NMN <=> Nicotinamide adenine dinucleotide + Diphosphate | cytosol | - | TM_0097 | -
5'-nucleotidase (dTMP) | H2O + NMN => Phosphate + N-Ribosylnicotinamide | cytosol | 3.1.3.35, 3.1.3.5, 3.1.3.89 | TM_1662 or TM_1878 | -
purine-nucleoside phosphorylase | Phosphate + N-Ribosylnicotinamide <=> H+ + Nicotinamide + alpha-D-Ribose 1-phosphate | cytosol | 2.4.2, 2.4.2.1 | TM_1737 or TM_1596 | -
nicotinamidase | H2O + Nicotinamide => Nicotinate + Ammonium | cytosol | 3.5.1.19 | TM_0475 | -